Organism: Mus musculus
Category: Metabolic

Reactions and transport
1. NADH + Dihydroxyacetone phosphate + Hydrogen Ion => NAD + Glycerol 3-phosphate; catalysed by Glycerol-3-phosphate dehydrogenase [NAD(+)], cytoplasmic (Gpd1)
2. Glycerol 3-phosphate + cis-Vaccenoyl-CoA => Coenzyme A + LPA(18:1(11Z)/0:0); catalysed by Glycerol-3-phosphate acyltransferase 1, mitochondrial (Gpam)
3. Transport: LPA(18:1(11Z)/0:0) [Mitochondrial Outer Membrane] => LPA(18:1(11Z)/0:0) [Endoplasmic Reticulum Membrane]
4. Meadoyl-CoA + LPA(18:1(11Z)/0:0) => Coenzyme A + PA(18:1(11Z)/20:3(5Z,8Z,11Z)); catalysed by 1-acyl-sn-glycerol-3-phosphate acyltransferase beta (Agpat2)
5. Water + PA(18:1(11Z)/20:3(5Z,8Z,11Z)) => DG(18:1(11Z)/20:3(5Z,8Z,11Z)/0:0) + Phosphate; catalysed by Phosphatidate phosphatase LPIN1 (Lpin1)
6. DG(18:1(11Z)/20:3(5Z,8Z,11Z)/0:0) + Adrenoyl-CoA => Coenzyme A + TG(18:1(11Z)/20:3(5Z,8Z,11Z)/22:4(7Z,10Z,13Z,16Z)); catalysed by Diacylglycerol O-acyltransferase 1 (Dgat1)

Linked pathways
Glycolysis via Dihydroxyacetone phosphate

Proteins
Diacylglycerol O-acyltransferase 1 (Dgat1, Q9Z2A7); Glycerol-3-phosphate acyltransferase 1, mitochondrial (Gpam, Q61586); Phosphatidate phosphatase LPIN1 (Lpin1, Q91ZP3); 1-acyl-sn-glycerol-3-phosphate acyltransferase beta (Agpat2, Q8K3K7); Glycerol-3-phosphate dehydrogenase [NAD(+)], cytoplasmic (Gpd1, P13707)

Metabolites
Adrenoyl-CoA; Coenzyme A; DG(18:1(11Z)/20:3(5Z,8Z,11Z)/0:0); Dihydroxyacetone phosphate; Glycerol 3-phosphate; Hydrogen Ion; LPA(18:1(11Z)/0:0); Meadoyl-CoA; NAD; NADH; PA(18:1(11Z)/20:3(5Z,8Z,11Z)); Phosphate; TG(18:1(11Z)/20:3(5Z,8Z,11Z)/22:4(7Z,10Z,13Z,16Z)); Water; cis-Vaccenoyl-CoA

Summary
A triglyceride (TG, triacylglycerol, TAG, or triacylglyceride) is an ester derived from glycerol and three fatty acids. Triglycerides are the main constituents of body fat in humans and other animals, as well as vegetable fat. They are also present in the blood to enable the bidirectional transference of adipose fat and blood glucose from the liver, and are a major component of human skin oils (Wikipedia). De novo biosynthesis of triglycerides is also known as the phosphatidic acid pathway, and it is mainly associated with the liver and adipose tissue. All membrane-localized enzymes are coloured dark green in the image. First, dihydroxyacetone phosphate (or glycerone phosphate) from glycolysis is used by the cytosolic enzyme glycerol-3-phosphate dehydrogenase [NAD(+)] to synthesize sn-glycerol 3-phosphate. Second, the mitochondrial outer membrane enzyme glycerol-3-phosphate acyltransferase esterifies an acyl-group to the sn-1 position of sn-glycerol 3-phosphate to form 1-acyl-sn-glycerol 3-phosphate (lysophosphatidic acid or LPA). The next three steps are localized to the endoplasmic reticulum membrane. The enzyme 1-acyl-sn-glycerol-3-phosphate acyltransferase converts LPA into phosphatidic acid (1,2-diacyl-sn-glycerol 3-phosphate) by esterifying an acyl-group to the sn-2 position of the glycerol backbone. Next, magnesium-dependent phosphatidate phosphatase catalyzes the conversion of phosphatidic acid into diacylglycerol. Last, the enzyme diacylglycerol O-acyltransferase synthesizes triacylglycerol from diacylglycerol and a fatty acyl-CoA.

Pathway: De Novo Triacylglycerol Biosynthesis TG(18:1(11Z)/20:3(5Z,8Z,11Z)/22:4(7Z,10Z,13Z,16Z)) (SMP0066276, PW067286)